KBase model GCF_000196115.1: genome-scale metabolic model of Rhodopirellula baltica SH 1

The model has 1117 reactions, 1039 metabolites and 693 genes. Metabolites by compartment: cytosol 967, extracellular space 72.
The model file names no subsystems; reactions are grouped by the subsystem or pathway that their identifiers have in BiGG, VMH, KEGG or MetaCyc, so a group may be only a fragment of its pathway.

Subsystems (reactions, genes):
- Reactions with no subsystem: 226, 200
- Glycerophospholipid metabolism: 89, 12
- Exchange and demand reactions: 75, 0
- Transport: 51, 41
- Purine metabolism: 50, 37
- Pyrimidine metabolism: 37, 33
- Fatty acid biosynthesis: 36, 27
- Arginine and proline metabolism: 25, 20
- Porphyrin and chlorophyll metabolism: 23, 13
- Glycine, serine and threonine metabolism: 21, 24
- Glycolysis / Gluconeogenesis: 19, 23
- Phenylalanine, tyrosine and tryptophan biosynthesis: 18, 19
- Lipopolysaccharide biosynthesis: 18, 9
- Cysteine and methionine metabolism: 16, 16
- Pentose phosphate pathway: 16, 17
- Folate biosynthesis: 15, 14
- Transport, Inner Membrane: 15, 14
- Alanine, aspartate and glutamate metabolism: 14, 16
- Amino sugar and nucleotide sugar metabolism: 14, 20
- Terpenoid backbone biosynthesis: 13, 8
- Nicotinate and nicotinamide metabolism: 13, 13
- Glyoxylate and dicarboxylate metabolism: 12, 13
- Ubiquinone and other terpenoid-quinone biosynthesis: 12, 3
- Fatty acid elongation: 11, 2
- Citrate cycle (TCA cycle): 11, 9
- Pantothenate and CoA biosynthesis: 11, 12
- Histidine metabolism: 11, 13
- Oxidative Phosphorylation: 10, 16
- Lipopolysaccharide Biosynthesis / Recycling: 10, 0
- Riboflavin metabolism: 9, 5
- Fructose and mannose metabolism: 8, 9
- Vitamin B6 metabolism: 8, 7
- Pentose and glucuronate interconversions: 8, 8
- Valine, leucine and isoleucine biosynthesis: 8, 8
- Starch and sucrose metabolism: 7, 7
- One carbon pool by folate: 7, 5
- Inorganic Ion Transport and Metabolism: 7, 10
- Nitrogen metabolism: 7, 9
- Streptomycin biosynthesis: 7, 9
- Valine, leucine and isoleucine degradation: 7, 4
- Alternate Carbon Metabolism: 6, 7
- Thiamine metabolism: 6, 5
- Pyruvate metabolism: 6, 6
- Lysine biosynthesis: 6, 2
- Propanoate metabolism: 5, 5
- Cofactor and Prosthetic Group Biosynthesis: 4, 12
- Phenylalanine metabolism: 4, 5
- beta-Alanine metabolism: 4, 7
- Methane metabolism: 4, 5
- Galactose metabolism: 4, 8
- Carotenoid biosynthesis: 3, 2
- Fatty Acid Degradation: 3, 2
- Carbon fixation in photosynthetic organisms: 3, 4
- Biotin metabolism: 3, 3
- Transport, extracellular: 3, 3
- Glycerolipid metabolism: 3, 7
- Peptidoglycan biosynthesis: 3, 1
- D-Glutamine and D-glutamate metabolism: 3, 0
- Cysteine Metabolism: 2, 5
- Lipid A-core biosynthesis (E. coli K-12): 2, 1
- Taurine and hypotaurine metabolism: 2, 4
- Transport, Vacuolar: 2, 1
- Inositol phosphate metabolism: 2, 2
- Aminobenzoate degradation: 2, 8
- Sulfur metabolism: 2, 1
- superpathway of chorismate metabolism: 2, 1
- Lysine degradation: 2, 1
- Citric Acid Cycle: 2, 3
- Glutathione metabolism: 2, 4
- adenosylcobalamin biosynthesis II (aerobic): 2, 1
- aerobic respiration I (cytochrome c): 2, 5
- long-chain fatty acid activation: 2, 3
- Valine, leucine, and isoleucine metabolism: 2, 2
- superpathway of (Kdo)2-lipid A biosynthesis: 1, 1
- (aminomethyl)phosphonate degradation: 1, 1
- Purine and Pyrimidine Biosynthesis: 1, 4
- poly(ribitol phosphate) wall teichoic acid biosynthesis I (B. subtilis): 1, 1
- glycerol degradation I: 1, 1
- Butirosin and neomycin biosynthesis: 1, 1
- Transport, periplasmatic: 1, 2
- Lipoic acid metabolism: 1, 2
- superoxide radicals degradation: 1, 1
- choline-O-sulfate degradation: 1, 15
- Oxidoreduction of electron transfer metabolites: 1, 4
- rubber biosynthesis: 1, 1
- Alanine and Aspartate Metabolism: 1, 1
- heterolactic fermentation: 1, 1
- ATP biosynthesis: 1, 5
- Butanoate metabolism: 1, 3
- superpathway of methylglyoxal degradation: 1, 1
- enterobacterial common antigen biosynthesis: 1, 2
- Methionine and cysteine metabolism: 1, 1
- Central Metabolism: 1, 2
- Carbon fixation pathways in prokaryotes: 1, 3
- superpathway of cytosolic glycolysis (plants), pyruvate dehydrogenase and TCA cycle: 1, 3
- Channel-type facilitator: 1, 2
- Styrene degradation: 1, 2
- Nucleotide Metabolism: 1, 2
- superpathway of histidine, purine, and pyrimidine biosynthesis: 1, 4
- Transport, Outer Membrane Porin: 1, 1
- Tryptophan metabolism: 1, 2
- Respiration: 1, 1
- pentose phosphate pathway (oxidative branch) I: 1, 1
- Fatty acid activation: 1, 3
- L-leucine degradation I: 1, 0
- L-isoleucine degradation I: 1, 0
- Threonine and Lysine Metabolism: 1, 0
- D-Alanine metabolism: 1, 0
- Fatty acid synthesis: 1, 0
- Lipids: 1, 0
- L-lysine biosynthesis I: 1, 0
- Teichoic acid biosynthesis: 1, 0

Biomass reaction GramNegativeBiomass auto biomass: 35.5403 H2O + 40.1102 ATP + 0.00309647 NAD + 0.00309647 NADP + 0.00309647 CoA + 0.00309647 FAD + 0.00309647 Pyridoxal phosphate + 0.00309647 S-Adenosyl-L-methionine + 0.219088 L-Glutamate + 0.00309647 Heme + 0.00309647 Mn2+ + 0.50987 Glycine + 0.00309647 Zn2+ + 0.427934 L-Alanine + 0.135407 GTP + 0.285438 L-Lysine + 0.200831 L-Aspartate + 0.00309647 GSH + 0.00309647 Sulfate + 0.246697 L-Arginine + 0.0841036 CTP + 0.219088 L-Glutamine + 0.179456 L-Serine + 0.00309647 TPP + 0.00309647 Cu2+ + 0.127801 L-Methionine + 0.0908319 UTP + 0.00309647 Ca2+ + 0.0472019 L-Tryptophan + 0.154519 L-Phenylalanine + 0.120677 L-Tyrosine + 0.0761465 L-Cysteine + 0.00309647 Tetrahydrofolate + 0.00309647 Cl- + 0.375389 L-Leucine + 0.0142896 dATP + 0.00309647 Putrescine + 0.0792636 L-Histidine + 0.184355 L-Proline + 0.200831 L-Asparagine + 0.00309647 Co2+ + 0.352233 L-Valine + 0.211073 L-Threonine + 0.00309647 Calomide + 0.00309647 10-Formyltetrahydrofolate + 0.00309647 K+ + 0.00309647 Riboflavin + 0.0177499 dGTP + 0.00309647 Mg + 0.00309647 Spermidine + 0.241799 L-Isoleucine + 0.00309647 5-Methyltetrahydrofolate + 0.0177499 dCTP + 0.0142896 TTP + 0.00309647 Siroheme + 0.0250106 Bactoprenyl diphosphate + 0.00309647 Fe2+ + 0.00309647 fe3 + 0.00309647 ACP + 0.00309647 2-Demethylmenaquinone 8 + 0.0250106 core oligosaccharide lipid A + 0.00309647 Menaquinone 8 + 0.010648 phosphatidylethanolamine dioctadecanoyl + 0.010648 Phosphatidylglycerol dioctadecanoyl + 0.00309647 Ubiquinone-8 + 0.0250106 Peptidoglycan polymer (n subunits) + 0.010648 Diisoheptadecanoylphosphatidylethanolamine + 0.010648 Dianteisoheptadecanoylphosphatidylethanolamine + 0.010648 Diisoheptadecanoylphosphatidylglycerol + 0.010648 Dianteisoheptadecanoylphosphatidylglycerol + 0.010648 Stearoylcardiolipin (B. subtilis) + 0.010648 Isoheptadecanoylcardiolipin (B. subtilis) + 0.010648 Anteisoheptadecanoylcardiolipin (B. subtilis) + Protein biosynthesis + DNA replication + RNA transcription => 40 ADP + 39.9969 Phosphate + 0.484597 PPi + 40 H+ + 0.00309647 Dimethylbenzimidazole + 0.00309647 Cobinamide + Biomass + 0.00309647 apo-ACP + 0.0250106 Peptidoglycan polymer (n-1 subunits)